Pyrimidine metabolism in an organism or community that the file does not name
Subsystem of SRR9206259.asm1 (Gibbons-Lab/2021_microbiome_course_data), a genome-scale metabolic model of an organism or community that the file does not name. It holds 17 reactions and 5 genes.
The model file names no subsystems; reactions are grouped by the subsystem or pathway that their identifiers have in BiGG, VMH, KEGG or MetaCyc, so a group may be only a fragment of its pathway.

reaction | equation | compartment | EC | gene rule | PMID
DATP:cytidine 5'-phosphotransferase | Cytidine + DATP → CMP + DADP + H+ | cytosol | 2.7.1.48 | k141_64_343 | -
DATP:uridine 5'-phosphotransferase | DATP + Uridine → DADP + H+ + UMP | cytosol | 2.7.1.48 | k141_64_343 | -
DCMP deaminase | DCMP + H2O + H+ → DUMP + Ammonium | cytosol | 3.5.4.12 | k141_48_58 | -
DCTP:cytidine 5'-phosphotransferase | Cytidine + DCTP → CMP + DCDP + H+ | cytosol | 2.7.1.48 | k141_64_343 | -
DCTP:uridine 5'-phosphotransferase | DCTP + Uridine → DCDP + H+ + UMP | cytosol | 2.7.1.48 | k141_64_343 | -
DGTP:cytidine 5'-phosphotransferase | Cytidine + DGTP → CMP + DGDP + H+ | cytosol | 2.7.1.48 | k141_64_343 | -
DGTP:uridine 5'-phosphotransferase | DGTP + Uridine → DGDP + H+ + UMP | cytosol | 2.7.1.48 | k141_64_343 | -
Dihydropyrimidinase | 5,6-dihydrouracil + H2O → N-Carbamoyl-beta-alanine + H+ | cytosol | 3.5.2.2 | k141_0_12 | -
DTTP:cytidine 5'-phosphotransferase | Cytidine + DTTP → CMP + DTDP + H+ | cytosol | 2.7.1.48 | k141_64_343 | -
DTTP:uridine 5'-phosphotransferase | DTTP + Uridine → DTDP + H+ + UMP | cytosol | 2.7.1.48 | k141_64_343 | -
DUTP:cytidine 5'-phosphotransferase | Cytidine + DUTP ⇌ CMP + DUDP + H+ | cytosol | 2.7.1.48 | k141_64_343 | -
DUTP:uridine 5'-phosphotransferase | DUTP + Uridine → DUDP + H+ + UMP | cytosol | 2.7.1.48 | k141_64_343 | -
UTP:cytidine 5'-phosphotransferase | Cytidine + UTP → CMP + H+ + UDP | cytosol | 2.7.1.48 | k141_64_343 | -
UTP:uridine 5'-phosphotransferase | Uridine + UTP → H+ + UDP + UMP | cytosol | 2.7.1.48 | k141_64_343 | -
ITP:cytidine 5'-phosphotransferase | Cytidine + ITP → CMP + H+ + IDP | cytosol | 2.7.1.48 | k141_36_20 or k141_64_343 | -
Pyruvate kinase(5) | H+ + IDP + Phosphoenolpyruvate → ITP + Pyruvate | cytosol | 2.7.1.40 | k141_29_57 | -
Uridine kinase (ITP:Uridine) | ITP + Uridine → H+ + IDP + UMP | cytosol | 2.7.1.48 | k141_36_20 or k141_64_343 | -